Riboflavin metabolism in Mycoplasmoides pneumoniae 39443
Subsystem of 1263761.3 (emmamglass/PATHGENN), a genome-scale metabolic model of Mycoplasmoides pneumoniae 39443. It holds 3 reactions and 5 genes.
The model file names no subsystems; reactions are grouped by the subsystem or pathway that their identifiers have in BiGG, VMH, KEGG or MetaCyc, so a group may be only a fragment of its pathway.
Identifiers like aaxa:NCTC10138_00731 are KEGG genes, often of other species, which seem to stand in for this genome's matching genes.

1. 5-amino-6-(5-phosphoribitylamino)uracil phosphatase (rxn31834_c), EC 3.1.3.-, 3.1.3.104
   H2O + 5-Amino-6--5-phosphoribitylaminouracil => 4--1-D-Ribitylamino-5-aminouracil + Phosphate  (cytosol)
   Genes: aaxa:NCTC10138_00731 or tap:GZ22_01095 or mgly:NCTC10194_00455 or clt:CM240_0372

2. ATP:riboflavin 5'-phosphotransferase (rxn32424_c), EC 2.7.1.26
   Riboflavin + ATP <=> FMN + ADP  (cytosol)
   Genes: mpn:MPN158

3. ATP:FMN adenylyltransferase (rxn33129_c), EC 2.7.7.2
   ATP + FMN => PPi + FAD  (cytosol)
   Genes: mpn:MPN158

Genes: aaxa:NCTC10138_00731, tap:GZ22_01095, mgly:NCTC10194_00455, clt:CM240_0372, mpn:MPN158